Path2Models BMID000000140680: Methane metabolism
Organism: Porphyromonas gingivalis (strain TDC60)
24 reactions and 33 genes.
The model assigns no subsystems; reactions are grouped by the KEGG pathway of their KEGG reaction, so a group may be only a fragment of its pathway. Arrows are two-way because the pipeline did not curate directions.

1. D-fructose-1,6-bisphosphate D-glyceraldehyde-3-phosphate-lyase (glycerone-phosphate-forming), EC 4.1.2.13
   D-fructofuranose 1,6-bisphosphate(4-) <=> D-glyceraldehyde 3-phosphate + glycerone phosphate  (intracellular)
   Genes: PGTDC60_1381 or MetaCyc_GJTB_1420_MONOMER

2. D-Fructose-1,6-bisphosphate 1-phosphohydrolase, EC 3.1.3.11
   H2O + D-fructofuranose 1,6-bisphosphate(4-) <=> beta-D-fructofuranose 6-phosphate(2-) + phosphate  (intracellular)
   Genes: PGTDC60_1909 or MetaCyc_GJTB_1960_MONOMER

3. ATP:D-fructose-6-phosphate 1-phosphotransferase, EC 2.7.1.11
   H(+) + D-fructofuranose 1,6-bisphosphate(4-) + ADP <=> ATP + beta-D-fructofuranose 6-phosphate(2-)  (intracellular)
   Genes: PGTDC60_1909

4. (S)-malate:NAD+ oxidoreductase, EC 1.1.1.299, 1.1.1.37, 1.1.1.38
   H(+) + NADH(2-) + oxaloacetate <=> NAD(+) + (S)-malate  (intracellular)
   Genes: PGTDC60_0221

5. (S)-Malate:CoA ligase (ADP-forming), EC 6.2.1.9
   CoA + ATP + (S)-malate <=> (S)-malyl-CoA + ADP + phosphate  (intracellular)

6. (3S)-3-carboxy-3-hydroxypropanoyl-CoA glyoxylate-lyase (acetyl-CoA-forming), EC 4.1.3.24
   acetyl-CoA(4-) + glyoxylate <=> (S)-malyl-CoA  (intracellular)

7. 3-Phospho-D-glycerate:NAD+ 2-oxidoreductase, EC 1.1.1.95
   H(+) + NADH(2-) + 3-phospho-hydroxypyruvate <=> 3-phospho-D-glycerate + NAD(+)  (intracellular)
   Genes: PGTDC60_2199 or MetaCyc_GJTB_2254_MONOMER

8. 2-Phospho-D-glycerate 2,3-phosphomutase, EC 5.4.2.1, 5.4.2.4
   3-phospho-D-glycerate <=> 2-phospho-D-glycerate  (intracellular)
   Genes: PGTDC60_0407 or MetaCyc_GJTB_307_MONOMER or MetaCyc_GJTB_417_MONOMER or MetaCyc_GJTB_1875_MONOMER

9. 2-phospho-D-glycerate hydro-lyase (phosphoenolpyruvate-forming), EC 4.2.1.11
   H2O + phosphoenolpyruvate <=> 2-phospho-D-glycerate  (intracellular)
   Genes: PGTDC60_0069 or MetaCyc_GJTB_71_MONOMER

10. ATP:(R)-glycerate 2-phosphotransferase, EC 2.7.1.165, 2.7.1.31
   H(+) + 2-phospho-D-glycerate + ADP <=> D-glycerate + ATP  (intracellular)
   Genes: MetaCyc_GJTB_127_MONOMER

11. D-Glycerate:NAD+ 2-oxidoreductase, EC 1.1.1.26, 1.1.1.29, 1.1.1.79, 1.1.1.81
   H(+) + NADH(2-) + 3-hydroxypyruvate <=> D-glycerate + NAD(+)  (intracellular)
   Genes: MetaCyc_GJTB_1192_MONOMER

12. 3-Phosphoserine:2-oxoglutarate aminotransferase, EC 2.6.1.52
   2-oxoglutarate + O-phospho-L-serine <=> 3-phospho-hydroxypyruvate + L-glutamate  (intracellular)
   Genes: PGTDC60_2200 or MetaCyc_GJTB_2255_MONOMER

13. O-phospho-L-serine phosphohydrolase, EC 3.1.3.2, 3.1.3.26, 3.1.3.3, 3.1.3.8
   H2O + O-phospho-L-serine <=> L-serine + phosphate  (intracellular)
   Genes: PGTDC60_1781 or MetaCyc_GJTB_1829_MONOMER

14. 5,10-Methylenetetrahydrofolate:glycine hydroxymethyltransferase, EC 2.1.2.1
   (6R)-5,10-methylenetetrahydrofolate + H2O + glycine <=> L-serine + (6S)-5,6,7,8-tetrahydrofolate  (intracellular)
   Genes: PGTDC60_0039 or PGTDC60_0739 or MetaCyc_GJTB_41_MONOMER

15. 5,10-methylenetetrahydromethanopterin:glycine hydroxymethyltransferase, EC 2.1.2.-, 2.1.2.1
   H2O + glycine + 5,10-methylenetetrahydromethanopterin(3-) <=> L-serine + 5,6,7,8-tetrahydromethanopterin(3-)  (intracellular)
   Genes: PGTDC60_0039

16. L-Serine:glyoxylate aminotransferase, EC 2.6.1.45
   L-serine + glyoxylate <=> glycine + 3-hydroxypyruvate  (intracellular)
   Genes: PGTDC60_0039

17. acetyl-CoA:phosphate acetyltransferase, EC 2.3.1.8
   CoA + acetyl phosphate(2-) <=> acetyl-CoA(4-) + phosphate  (intracellular)
   Genes: PGTDC60_1126 or MetaCyc_GJTB_1152_MONOMER

18. pyruvate:ferredoxin 2-oxidoreductase (CoA-acetylating), EC 1.2.7.-, 1.2.7.1
   H(+) + CO(2) + reduced ferredoxin + acetyl-CoA(4-) <=> CoA + oxidized ferredoxin + pyruvate  (intracellular)
   Genes: PGTDC60_1921 or PGTDC60_1673 or MetaCyc_GJTB_1720_MONOMER

19. ATP:pyruvate,water phosphotransferase, EC 2.7.9.2
   H2O + pyruvate + ATP <=> 2 H(+) + AMP + phosphoenolpyruvate + phosphate  (intracellular)
   Genes: MetaCyc_GJTB_961_MONOMER

20. phosphate:oxaloacetate carboxy-lyase (adding phosphate;phosphoenolpyruvate-forming), EC 4.1.1.31
   H(+) + oxaloacetate + phosphate <=> CO(2) + H2O + phosphoenolpyruvate  (intracellular)
   Genes: PGTDC60_0624

21. Acetate:CoA ligase (AMP-forming), EC 6.2.1.1
   diphosphate(3-) + AMP + acetyl-CoA(4-) <=> CoA + acetate + ATP  (intracellular)
   Genes: MetaCyc_GJTB_2199_MONOMER

22. ATP:acetate phosphotransferase, EC 2.7.2.1, 2.7.2.15
   acetyl phosphate(2-) + ADP <=> acetate + ATP  (intracellular)
   Genes: PGTDC60_1127 or MetaCyc_GJTB_1153_MONOMER

23. (R)-2-phospho-3-sulfolactate phosphohydrolase, EC 3.1.3.71
   (2R)-2-O-phosphonato-3-sulfonatolactate(4-) + H2O <=> (R)-3-sulfolactate + phosphate  (intracellular)
   Genes: PGTDC60_0013

24. S-(hydroxymethyl)glutathione synthase, EC 4.4.1.22
   formaldehyde + glutathione <=> S-(hydroxymethyl)glutathione(1-)  (intracellular)

Genes: PGTDC60_1381, MetaCyc_GJTB_1420_MONOMER, PGTDC60_0069, MetaCyc_GJTB_71_MONOMER, PGTDC60_0407, MetaCyc_GJTB_307_MONOMER, MetaCyc_GJTB_417_MONOMER, MetaCyc_GJTB_1875_MONOMER, PGTDC60_1909, MetaCyc_GJTB_1960_MONOMER, PGTDC60_0221, PGTDC60_2199, MetaCyc_GJTB_2254_MONOMER, PGTDC60_2200, MetaCyc_GJTB_2255_MONOMER, PGTDC60_1781, MetaCyc_GJTB_1829_MONOMER, PGTDC60_0039, PGTDC60_0739, MetaCyc_GJTB_41_MONOMER, PGTDC60_1126, MetaCyc_GJTB_1152_MONOMER, PGTDC60_1127, MetaCyc_GJTB_1153_MONOMER, PGTDC60_0013, PGTDC60_1921, PGTDC60_1673, MetaCyc_GJTB_1720_MONOMER, PGTDC60_0624, MetaCyc_GJTB_1192_MONOMER, MetaCyc_GJTB_2199_MONOMER, MetaCyc_GJTB_127_MONOMER, MetaCyc_GJTB_961_MONOMER